One subsystem of Generated by homology with MetaCyc database (JunGeng/Microbiota-D3), a genome-scale metabolic model of Streptococcus constellatus subsp. constellatus: 8 reactions and 8 genes.

reaction | equation | compartment | EC | gene rule | PMID
2,3-bisphosphoglycerate-dependent phosphoglycerate mutase | 2-phospho-D-glycerate <=> 3-phospho-D-glycerate | system | 5.4.2.11 | I6J13_RS04295 [WP_003036126.1] | -
phosphoglycerate kinase;3-phosphoglycerate kinase | ATP + 3-phospho-D-glycerate <=> ADP + 3-phospho-D-glyceroyl-phosphate | system | 2.7.2.3 | I6J13_RS05975 [WP_003070796.1] | -
glyceraldehyde-3-phosphate dehydrogenase;NAD-dependent glyceraldehyde-3-phosphate dehydrogenase;NAD+-dependent glyceraldehyde-3-phosphate dehydrogenase;glyceraldehyde 3-phosphate dehydrogenase | D-glyceraldehyde 3-phosphate + NAD+ + phosphate <=> 3-phospho-D-glyceroyl-phosphate + NADH + H+ | system | 1.2.1.12 | gap [WP_003070973.1] | -
fructose-bisphosphate aldolase;fructose-1,6-bisphosphate aldolase;D-fructose-1,6-bisphosphate D-glyceraldehyde-3-phosphate-lyase (glycerone-phosphate-forming);fructose bisphosphate aldolase;D-fructose 1,6-bisphosphate aldolase | beta-D-fructose 1,6-bisphosphate <=> glycerone phosphate + D-glyceraldehyde 3-phosphate | system | 4.1.2.13 | I6J13_RS08810 [WP_003070319.1] | -
triose phosphate isomerase;D-glyceraldehyde-3-phosphate aldose-ketose-isomerase;triosephosphate isomerase;triose-phosphate isomerase | D-glyceraldehyde 3-phosphate <=> glycerone phosphate | system | 5.3.1.1 | tpiA [WP_006268363.1] | -
enolase;phosphoglycerate enolase;phosphopyruvate hydratase | 2-phospho-D-glycerate <=> phosphoenolpyruvate + H2O | system | 4.2.1.11 | eno [WP_006269397.1] | -
pyruvate carboxylase | ATP + hydrogencarbonate + pyruvate => ADP + oxaloacetate + H+ + phosphate | system | 6.4.1.1 | accC [WP_006269349.1] | -
phosphohexose isomerase;phosphoglucose isomerase;glucose-6-phosphate isomerase;Glucose-6-phosphate isomerase;glucose 6-phosphate isomerase | D-glucose-6-phosphate <=> beta-D-fructofuranose 6-phosphate | system | 5.3.1.9 | I6J13_RS07840 [WP_003071028.1] | -

Subsystem: gluconeogenesis III